Galactose metabolism - Azoarcus sp. DN11
KEGG pathway azd00052
Organism: Azoarcus sp. DN11 (Prokaryotes > Bacteria > Betaproteobacteria > Azoarcus)
The steps and any description are KEGG's general ones. This genome's genes are matched to them by orthology.
Class: Metabolism > Carbohydrate metabolism

[Reactions]
  UDP-alpha-D-galactose <=> UDP-glucose. UDP-glucose <=> UDP-alpha-D-galactose (R00291, EC 5.1.3.2). Catalysed by UDP-glucose 4-epimerase: CDA09_01525.
  D-Tagatose 6-phosphate <=> D-Tagatose 1,6-bisphosphate. D-Tagatose 6-phosphate + ATP <=> D-Tagatose 1,6-bisphosphate + ADP (R03236, EC 2.7.1.11). Catalysed by ATP-dependent phosphofructokinase / diphosphate-dependent phosphofructokinase: CDA09_05970.
  alpha-D-Glucose <=> alpha-D-Glucose 6-phosphate. ATP + alpha-D-Glucose <=> ADP + alpha-D-Glucose 6-phosphate (R01786, EC 2.7.1.2). Catalysed by glucokinase: CDA09_08845.
  Sucrose => D-Glucose + D-Fructose. Sucrose + H2O <=> D-Fructose + D-Glucose (R00801, EC 3.2.1.20). Catalysed by alpha-glucosidase: CDA09_20570.
  D-Glucose 1-phosphate <=> UDP-glucose. UTP + D-Glucose 1-phosphate <=> Diphosphate + UDP-glucose (R00289, EC 2.7.7.9). Catalysed by UTP--glucose-1-phosphate uridylyltransferase: galU (CDA09_14890).
  D-Glucose 1-phosphate <=> alpha-D-Glucose 6-phosphate (R00959, EC 5.4.2.2). Catalysed by phosphomannomutase / phosphoglucomutase: CDA09_05385.
